Arnold2014_WT_Cntl_Loopless_Rmax (HAHerrmann/FluxSamplingCol0Fum2): export
Organism: Arabidopsis thaliana
89 reactions.

1. Export fatty acid precursor (Ex_MACP)
   Malonyl-acyl-carrier-protein => H+, proton + Acyl-carrier protein  (chloroplast)

Boundary reactions, cytosol, leaves the system: O2, oxygen; Asparagine; Aspartate; Cysteine; Glycine; Histidine; Isoleucine; Leucine; Lysine; Methionine; Phenylalanine; Tryptophan; Tyrosine; Valine; Trehalose.

Boundary reactions, cytosol, closed by default: Alanine; Arginine; Glutamine; Glutamate; Proline; Serine; Threonine; Glucose; Fructose; Sucrose; Cellulose, 3 repeat units; Maltose.

Boundary reactions, chloroplast, closed by default: Alanine; Arginine; Asparagine; Aspartate; Glutamine; Glutamate; Histidine; Isoleucine; Leucine; Lysine; Methionine; Phenylalanine; Proline; Serine; Threonine; Valine; Starch, X+3 glucose units.

Boundary reactions, mitochondrion, closed by default: Alanine; Asparagine; Cysteine; Glutamine; Glutamate; Glycine; Histidine; Isoleucine; Leucine; Lysine; Methionine; Phenylalanine; Proline; Serine; Threonine; Tryptophan; Tyrosine; Valine.

Boundary reactions, peroxisome, closed by default: Alanine; Arginine; Asparagine; Cysteine; Glutamine; Glutamate; Glycine; Histidine; Isoleucine; Leucine; Lysine; Methionine; Phenylalanine; Proline; Serine; Threonine; Tryptophan; Tyrosine; Valine.

Boundary reactions, mitochondrion, leaves the system: Arginine; Aspartate.

Boundary reactions, peroxisome, leaves the system: Aspartate.

Boundary reactions, chloroplast, leaves the system: Cysteine; Glycine; Tryptophan; Tyrosine.